MEint4252 (celawson87/reverseEcology): Lysine biosynthesis
Organism: an organism or community that the file does not name
4 reactions and 5 genes.
The model file names no subsystems; reactions are grouped by the subsystem or pathway that their identifiers have in BiGG, VMH, KEGG or MetaCyc, so a group may be only a fragment of its pathway.

reaction | equation | compartment | EC | gene rule | PMID
rxn01974_c: LL-2,6-Diaminoheptanedioate 2-epimerase | LL-2,6-Diaminopimelate <-> meso-2,6-Diaminopimelate | cytosol | 5.1.1.7 | MEint4252_CDS_2050 or MEint4252_CDS_1277 | -
rxn02011_c: UDP-N-acetylmuramoyl-L-alanyl-D-glutamate:meso-2,6- | UDP-N-acetylmuramoyl-L-alanyl-D-glutamate + ATP + meso-2,6-Diaminopimelate -> UDP-N-acetylmuramoyl-L-alanyl-D-gamma-glutamyl-meso-2-6-diaminopimelate + Phosphate + ADP + H+ | cytosol | 6.3.2.13 | MEint4252_CDS_1698 | -
rxn00313_c: meso-2,6-Diaminoheptanedioate carboxy-lyase | meso-2,6-Diaminopimelate + H+ -> L-Lysine + CO2 | cytosol | 4.1.1.20 | MEint4252_CDS_1178 | -
rxn03031_c: Succinyl-CoA:2,3,4,5-tetrahydropyridine-2,6-dicarboxylate | N-Succinyl-L-2-amino-6-oxopimelate + CoA -> Succinyl-CoA + tetrahydrodipicolinate + H2O | cytosol | 2.3.1.117 | MEint4252_CDS_1388 | -

Genes: MEint4252_CDS_2050, MEint4252_CDS_1277, MEint4252_CDS_1698, MEint4252_CDS_1178, MEint4252_CDS_1388